# De Novo Triacylglycerol Biosynthesis TG(16:1(9Z)/14:0/20:4(5Z,8Z,11Z,14Z)) (SMP0154423)

Organism: Bos taurus
Category: Metabolite Pathway / Metabolic
Propagated by homology from SMP0021185

## Description
A triglyceride (TG, triacylglycerol, TAG, or triacylglyceride) is an ester derived from glycerol and three fatty acids. Triglycerides are the main constituents of body fat in humans and other animals, as well as vegetable fat. They are also present in the blood to enable the bidirectional transference of adipose fat and blood glucose from the liver, and are a major component of human skin oils. (Wikipedia) De novo biosynthesis of triglycerides is also known as the phosphatidic acid pathway, and it is mainly associated with the liver and adipose tissue. All membrane-localized enzymes are coloured dark green in the image. First, dihydroxyacetone phosphate (or glycerone phosphate) from glycolysis is used by the cytosolic enzyme glycerol-3-phosphate dehydrogenase [NAD(+)] to synthesize sn-glycerol 3-phosphate. Second, the mitochondrial outer membrane enzyme glycerol-3-phosphate acyltransferase esterifies an acyl-group to the sn-1 position of sn-glycerol 3-phosphate to form 1-acyl-sn-glycerol 3-phosphate (lysophosphatidic acid or LPA). The next three steps are localized to the endoplasmic reticulum membrane. The enzyme 1-acyl-sn-glycerol-3-phosphate acyltransferase converts LPA into phosphatidic acid (1,2-diacyl-sn-glycerol 3-phosphate) by esterifying an acyl-group to the sn-2 position of the glycerol backbone. Next, magnesium-dependent phosphatidate phosphatase catalyzes the conversion of phosphatidic acid into diacylglycerol. Last, the enzyme diacylglycerol O-acyltransferase synthesizes triacylglycerol from diacylglycerol and a fatty acyl-CoA.

## Reactions among these elements
1. Dihydroxyacetone phosphate + NADH => Glycerol 3-phosphate + NAD; catalysed by Glycerol-3-phosphate dehydrogenase [NAD(+)], cytoplasmic (GPD1)
2. Palmitoleyl-CoA + Glycerol 3-phosphate => Coenzyme A + LysoPA(16:1(9Z)/0:0); catalysed by Glycerol-3-phosphate acyltransferase (GNPAT), glycerol-3-phosphate acyltransferase
3. LysoPA(16:1(9Z)/0:0) + Tetradecanoyl-CoA  => Coenzyme A + PA(16:1(9Z)/14:0); catalysed by 1-Acyl-sn-glycerol-3-phosphate acyltransferase
4. PA(16:1(9Z)/14:0) + Water => DG(16:1(9Z)/14:0/0:0) + Phosphate; catalysed by Phosphatidate phosphatase
5. DG(16:1(9Z)/14:0/0:0) + Arachidonyl-CoA => TG(16:1(9Z)/14:0/20:4(5Z,8Z,11Z,14Z)) + Coenzyme A; catalysed by Diacylglycerol O-acyltransferase

## Proteins
Glycerol-3-phosphate dehydrogenase [NAD(+)], cytoplasmic (GPD1, Q5EA88)

## Metabolites
Arachidonyl-CoA; Coenzyme A; DG(16:1(9Z)/14:0/0:0); Dihydroxyacetone phosphate; Glycerol 3-phosphate; Hydrogen Ion; LysoPA(16:1(9Z)/0:0); NAD; NADH; PA(16:1(9Z)/14:0); Palmitoleyl-CoA; Phosphate; Tetradecanoyl-CoA ; TG(16:1(9Z)/14:0/20:4(5Z,8Z,11Z,14Z)); Water

## References
PMID 16305752, PMID 16276094, PMID 11860120, PMID 19393038, PMID 11827942, PMID 12077321